451.12 (emmamglass/PATHGENN): Drug metabolism - other enzymes
Organism: Legionella micdadei
9 reactions and 12 genes.
The model file names no subsystems; reactions are grouped by the subsystem or pathway that their identifiers have in BiGG, VMH, KEGG or MetaCyc, so a group may be only a fragment of its pathway.
Identifiers like tmc:LMI_2618 are KEGG genes, often of other species, which seem to stand in for this genome's matching genes.

1. ATP:5-fluorouridine 5'-phosphotransferase (rxn11760_c), EC 2.7.1.48
   5-Fluorouridine + ATP ⇌ 5-Fluorouridine monophosphate + ADP + H+  (cytosol)
   Genes: tmc:LMI_2618 or tmc:LMI_0577

2. 5'-deoxy-5-fluorocytidine aminohydrolase (rxn11749_c), EC 3.5.4.5
   5'-Deoxy-5-fluorocytidine + H2O + H+ ⇌ Doxifluridine + NH3  (cytosol)
   Genes: dau:Daud_2046 or tmc:LMI_1794

3. 6-Methylthiopurine 5'-Monophosphate Ribonucleotide:Diphosphate Phospho-D-Ribosyltransferase (rxn11766_c), EC 2.4.2.8
   6-Methylmercaptopurine + PRPP ⇌ 6-Methylthioinosine-5'-monophosphate + PPi + H+  (cytosol)
   Genes: tmc:LMI_1523

4. 6-Thioinosine 5'-Monophosphate:Diphosphate Phospho-D-Ribosyltransferase (rxn11765_c), EC 2.4.2.8
   Mercaptopurine + PRPP ⇌ 6-Thioinosine 5'-monophosphate + PPi + H+  (cytosol)
   Genes: tmc:LMI_1523

5. 6-thioinosine 5'-monophosphate:NAD+ oxidoreductase (rxn11768_c), EC 1.1.1.205
   6-Thioinosine 5'-monophosphate + H2O + NAD ⇌ 6-Thioxanthine 5'-monophosphate + NADH + H+  (cytosol)
   Genes: tmc:LMI_0172 or mif:Metin_1180 or cspf:CSF_0382 or spoi:IMCC21906_01875 or tmc:LMI_1901

6. 6-Thioxanthine 5'-Monophosphate:L-Glutamine Amido-Ligase (Amp-Forming) (rxn11772_c), EC 6.3.5.2
   H2O + ATP + L-Glutamine + 6-Thioxanthine 5'-monophosphate ⇌ 6-Thioguanosine monophosphate + PPi + AMP + L-Glutamate + 3 H+  (cytosol)
   Genes: tmc:LMI_1900

7. 6-Thioguanosine Monophosphate:Diphosphate Phospho-D-Ribosyltransferase (rxn11773_c), EC 2.4.2.8
   Thioguanine + PRPP ⇌ 6-Thioguanosine monophosphate + PPi + H+  (cytosol)
   Genes: tmc:LMI_1523

8. 5'-deoxy-5-fluorouridine:phosphate deoxy-alpha-D-ribosyltransferase (rxn11750_c), EC 2.4.2.4
   5-FU + 5-Deoxyribose-1-phosphate → Phosphate + Doxifluridine  (cytosol)
   Genes: tmc:LMI_1421

9. 5-fluorodeoxyuridine:phosphate deoxy-alpha-D-ribosyltransferase (rxn11758_c), EC 2.4.2.4
   deoxyribose-1-phosphate + 5-FU → Floxuridine + Phosphate  (cytosol)
   Genes: tmc:LMI_1421

Genes: tmc:LMI_0172, mif:Metin_1180, cspf:CSF_0382, spoi:IMCC21906_01875, tmc:LMI_1901, tmc:LMI_2618, tmc:LMI_0577, dau:Daud_2046, tmc:LMI_1794, tmc:LMI_1523, tmc:LMI_1421, tmc:LMI_1900